Suppl1_candida_albicans_GSMM (mohammadmirhakkak/Calbicans_LRhamnosus_EpithelialCells_Interaction): (+)-camphor degradation
Organism: an organism or community that the file does not name
3 reactions.
The model file names no subsystems; reactions are grouped by the subsystem or pathway that their identifiers have in BiGG, VMH, KEGG or MetaCyc, so a group may be only a fragment of its pathway.

reaction | equation | compartment | EC | gene rule | PMID
R544-RXN | (+)-5-oxo-1,2-campholide <-> [(1R)-2,2,3-Trimethyl-5-oxocyclopent-3-enyl]acetate | cytosol | - | - | -
(+)-bornane-2,5-dione,NADH:oxygen oxidoreductase (1,2-lactonizing) | NADH + oxygen + (+)-bornane-2,5-dione <-> H2O + NAD(+) + (+)-5-oxo-1,2-campholide | cytosol | - | - | -
5-exo-hydroxycamphor:NAD+ oxidoreductase | NAD(+) + (+)-5-exo-hydroxycamphor <-> NADH + (+)-bornane-2,5-dione | cytosol | - | - | -